Pathway: beta-Lactam resistance - Mycobacterium tuberculosis Haarlem/NITR202
KEGG pathway mtuh01501
Organism: Mycobacterium tuberculosis Haarlem/NITR202 (Prokaryotes > Bacteria > Actinomycetota > Mycobacterium)
Projected from a reference pathway through KEGG orthologs, so not all of it need apply to this organism.
Class: Human Diseases > Drug resistance: antimicrobial

Interactions and regulation (reference wiring, genes placed by orthology):
  Key: -> activation, -| inhibition, => induced expression, =| repressed expression, --- binding, -+- dissociation, ..> indirect effect, -/- lost interaction, ... state change.
  I917_14570 [penP] -| beta-Lactam antibiotics
  beta-Lactam antibiotics -| I917_15205 [ftsI]
  beta-Lactam antibiotics -> I917_25665 [oppA]/I917_25650 [oppC] (indirect effect)
  beta-Lactam antibiotics -> I917_13110 [blaR1]
  I917_13110 [blaR1] -| I917_13115 [blaI]
  I917_13115 [blaI] =| I917_14570 [penP]
  I917_25665 [oppA]/I917_25650 [oppC] -> I917_01730 [nagZ] (indirect effect)
  I917_01730 [nagZ] -| I917_13115 [blaI] (indirect effect)

Genes:
  I917_01730: beta-glucosidase [K01207; EC 3.2.1.52]
  I917_25665: peptide/nickel transporter substrate-binding protein [K15580]
  I917_25650: Putative Dipeptide-transport integral membrane protein ABC transporter DppC [K15582]
  I917_13110: hypothetical protein [K02172]
  I917_13115: transcriptional regulatory protein [K02171]
  I917_14570: beta-lactamase [K17836; EC 3.5.2.6]
  I917_15205: penicillin-binding protein [K03587; EC 3.4.16.4]

Modules complete in this genome:
  beta-Lactam resistance, Bla system (M00627)
